84110.0 (lanl/friendlyNets): biotin biosynthesis I
Organism: Slackia heliotrinireducens
9 reactions and 3 genes.
The model file names no subsystems; reactions are grouped by the subsystem or pathway that their identifiers have in BiGG, VMH, KEGG or MetaCyc, so a group may be only a fragment of its pathway.

1. rxn41452_c0, EC 2.1.1.197
   S-Adenosyl-L-methionine + Malonyl-acyl-carrierprotein- => S-Adenosyl-homocysteine + Malonyl-acp-methyl-ester  (cytosol)

2. 3-oxo-glutaryl-[acp] methyl ester synthase
   Malonyl-acp-methyl-ester + Malonyl-acyl-carrierprotein- <=> CO2 + ACP + 3-Ketoglutaryl-ACP-methyl-ester  (cytosol)
   Genes: VEG98617.1

3. 3-oxo-glutaryl-[acp] methyl ester reductase, EC 1.1.1.100
   3-Ketoglutaryl-ACP-methyl-ester + NADPH + H+ <=> 3-Hydroxyglutaryl-ACP-methyl-ester + NADP  (cytosol)
   Genes: VEG98616.1

4. RXN-11477, EC 4.2.1.59
   3-Hydroxyglutaryl-ACP-methyl-ester => Enoylglutaryl-ACP-methyl-esters + H2O  (cytosol)
   Genes: VEG98619.1

5. RXN-11478, EC 1.3.1.10
   NADPH + H+ + Enoylglutaryl-ACP-methyl-esters => Glutaryl-ACP-methyl-esters + NADP  (cytosol)

6. RXN-11479, EC 2.3.1.41
   Malonyl-acyl-carrierprotein- + Glutaryl-ACP-methyl-esters => CO2 + ACP + 3-Ketopimeloyl-ACP-methyl-esters  (cytosol)

7. 3-oxo-pimeloyl-[acp] methyl ester reductase, EC 1.1.1.100
   3-Ketopimeloyl-ACP-methyl-esters + NADPH + H+ <=> NADP + 3-hydroxypimeloyl-ACP-methyl-esters  (cytosol)
   Genes: VEG98616.1

8. RXN-11481, EC 4.2.1.59
   3-hydroxypimeloyl-ACP-methyl-esters => Enoylpimeloyl-ACP-methyl-esters + H2O  (cytosol)
   Genes: VEG98619.1

9. RXN-11482, EC 1.3.1.10
   NADPH + H+ + Enoylpimeloyl-ACP-methyl-esters => NADP + O-[S-(6-methoxycarbonylhexanoyl)pantetheine-4'-phosphoryl]-L-serine(1-) residue  (cytosol)

Genes: VEG98616.1, VEG98619.1, VEG98617.1